873533.3 (emmamglass/ProbioticsAndWomensHealth): Pantothenate and CoA biosynthesis
Organism: Hoylesella oralis ATCC 33269
12 reactions and 9 genes.
The model file names no subsystems; reactions are grouped by the subsystem or pathway that their identifiers have in BiGG, VMH, KEGG or MetaCyc, so a group may be only a fragment of its pathway.
The model names genes by KEGG entries, such as pdt:Prede_0424. These are probably homologs, not this organism's own genes.

1. CoA:apo-[acyl-carrier-protein] pantetheinephosphotransferase, EC 2.7.8.-, 2.7.8.7
   apo-ACP + CoA ⇌ Adenosine 3-5-bisphosphate + ACP  (cytosol)
   Genes: pdt:Prede_0424

2. ATP:pantothenate 4'-phosphotransferase, EC 2.7.1.33, 2.7.1.34
   Pantetheine + ATP ⇌ Phosphopantetheine + ADP + H+  (cytosol)
   Genes: pdt:Prede_2306

3. Pantetheine-Phosphate Adenylyltransferase, EC 2.7.7.3
   ATP + Phosphopantetheine → PPi + Dephospho-CoA  (cytosol)
   Genes: pmz:HMPREF0659_A5058

4. Dephospho-Coa Kinase, EC 2.7.1.24
   Dephospho-CoA + ATP → ADP + CoA + H+  (cytosol)
   Genes: peo:AS203_03260 or pdt:Prede_1602

5. ATP:pantothenate 4'-phosphotransferase, EC 2.7.1.33
   N-Pantothenoylcysteine + ATP ⇌ (R)-4'-Phosphopantothenoyl-L-cysteine + ADP + H+  (cytosol)
   Genes: pdt:Prede_2306

6. N-[(R)-4'-Phosphopantothenoyl]-L-cysteine carboxy-lyase, EC 4.1.1.36
   (R)-4'-Phosphopantothenoyl-L-cysteine + H+ → CO2 + Phosphopantetheine  (cytosol)

7. Acetolactate Synthase, EC 2.2.1.6
   2 Pyruvate + H+ → CO2 + ALCTT  (cytosol)
   Genes: pdt:Prede_0815 or poc:NCTC13071_00847

8. 2,3-Dihydroxy-3-Methylbutanoate:Nadp+ Oxidoreductase (Isomerizing), EC 1.1.1.86
   ALCTT + NADPH + H+ ⇌ 2,3-Dihydroxy-isovalerate + NADP  (cytosol)
   Genes: poc:NCTC13071_00844

9. 2,3-Dihydroxy-3-methylbutanoate hydro-lyase, EC 4.2.1.9
   2,3-Dihydroxy-isovalerate → H2O + 3-Methyl-2-oxobutanoate  (cytosol)
   Genes: pdt:Prede_0817

10. ATP:pantothenate 4-phosphotransferase
   PAN [extracellular] + H2O [cytosol] + ATP [cytosol] → ADP [cytosol] + Phosphate [cytosol] + H+ [cytosol] + PAN [cytosol]

11. ATP:pantothenate 4'-phosphotransferase, EC 2.7.1.33
   PAN + ATP ⇌ 4-phosphopantothenate + ADP + H+  (cytosol)
   Genes: pdt:Prede_2306

12. (R)-4'-Phosphopantothenate:L-Cysteine Ligase, EC 6.3.2.5
   4-phosphopantothenate + CTP + L-Cysteine → PPi + CMP + 2 H+ + (R)-4'-Phosphopantothenoyl-L-cysteine  (cytosol)